# Microbial metabolism in diverse environments - Seohaeicola sp. tig00000074
KEGG pathway seoh01120
Organism: Seohaeicola sp. tig00000074 (Prokaryotes > Bacteria > Alphaproteobacteria > Seohaeicola)
Derived from the reference map by orthology, which does not show that the pathway is active here.
Only part of this genome's gene assignments is listed here.
Class: Pathway map

[Ethylmalonyl pathway (module M00373, complete in this genome)]
Step 1: Acetyl-CoA <=> Acetoacetyl-CoA. 2 Acetyl-CoA <=> CoA + Acetoacetyl-CoA (R00238, EC 2.3.1.16, 2.3.1.9). Catalysed by acetyl-CoA C-acetyltransferase: ACMUJL_12955; acetyl-CoA acyltransferase: ACMUJL_09825.
Step 2: Acetoacetyl-CoA <=> (R)-3-Hydroxybutanoyl-CoA. Reaction R01977.
Step 3: (R)-3-Hydroxybutanoyl-CoA <=> Crotonoyl-CoA. Reaction R03027.
Step 4: Crotonoyl-CoA <=> (2S)-Ethylmalonyl-CoA. Reaction R09291.
Step 5: (2S)-Ethylmalonyl-CoA <=> (2R)-Ethylmalonyl-CoA (R09979, EC 5.1.99.1). Catalysed by methylmalonyl-CoA/ethylmalonyl-CoA epimerase: mce (ACMUJL_06545).
Step 6: (2R)-Ethylmalonyl-CoA <=> (2S)-Methylsuccinyl-CoA. Reaction R09292.
Step 7: (2S)-Methylsuccinyl-CoA <=> 2-Methylfumaryl-CoA. Reaction R09293.
Step 8: 2-Methylfumaryl-CoA <=> L-erythro-3-Methylmalyl-CoA. Reaction R05076.
Step 9: L-erythro-3-Methylmalyl-CoA <=> Propanoyl-CoA + Glyoxylate. Propanoyl-CoA + Glyoxylate <=> L-erythro-3-Methylmalyl-CoA (R00934, EC 4.1.3.24). Catalysed by malyl-CoA/(S)-citramalyl-CoA lyase: ACMUJL_09380.
Step 10: Glyoxylate <=> L-Malyl-CoA. L-Malyl-CoA <=> Acetyl-CoA + Glyoxylate (R00473, EC 4.1.3.24). Catalysed by malyl-CoA/(S)-citramalyl-CoA lyase: ACMUJL_09380.
Step 11: L-Malyl-CoA <=> (S)-Malate. Reaction R10612.
Step 12: From the product of step 9: Propanoyl-CoA <=> (S)-Methylmalonyl-CoA. ATP + Propanoyl-CoA + HCO3- <=> ADP + Orthophosphate + (S)-Methylmalonyl-CoA (R01859, EC 6.4.1.3). Catalysed by propionyl-CoA carboxylase beta subunit: ACMUJL_17245.
Step 13: (S)-Methylmalonyl-CoA <=> (R)-Methylmalonyl-CoA. (R)-Methylmalonyl-CoA <=> (S)-Methylmalonyl-CoA (R02765, EC 5.1.99.1). Catalysed by methylmalonyl-CoA/ethylmalonyl-CoA epimerase: mce.
Step 14: (R)-Methylmalonyl-CoA <=> Succinyl-CoA (R00833, EC 5.4.99.2). Catalysed by methylmalonyl-CoA mutase: scpA (ACMUJL_17290).

[Pentose phosphate pathway, non-oxidative phase, fructose-6P => ribose-5P (module M00007, complete in this genome)]
Step 1: D-Fructose 6-phosphate + D-Glyceraldehyde 3-phosphate <=> D-Erythrose 4-phosphate + D-Xylulose 5-phosphate (R01067, EC 2.2.1.1). Catalysed by transketolase: ACMUJL_10750.
Step 2: D-Erythrose 4-phosphate + D-Fructose 6-phosphate <=> Sedoheptulose 7-phosphate + D-Glyceraldehyde 3-phosphate. Sedoheptulose 7-phosphate + D-Glyceraldehyde 3-phosphate <=> D-Erythrose 4-phosphate + D-Fructose 6-phosphate (R08575, EC 2.2.1.2). Catalysed by transaldolase: fsa (ACMUJL_04415).
Step 3: Sedoheptulose 7-phosphate + D-Glyceraldehyde 3-phosphate <=> D-Ribose 5-phosphate + D-Xylulose 5-phosphate (R01641, EC 2.2.1.1). Catalysed by transketolase: ACMUJL_10750.
Step 4: D-Xylulose 5-phosphate <=> D-Ribulose 5-phosphate. D-Ribulose 5-phosphate <=> D-Xylulose 5-phosphate (R01529, EC 5.1.3.1). Catalysed by ribulose-phosphate 3-epimerase: rpe (ACMUJL_09760).
Step 5: D-Ribulose 5-phosphate <=> D-Ribose 5-phosphate. D-Ribose 5-phosphate <=> D-Ribulose 5-phosphate (R01056, EC 5.3.1.6). Catalysed by ribose 5-phosphate isomerase A: rpiA (ACMUJL_03925).

[Entner-Doudoroff pathway, glucose-6P => glyceraldehyde-3P + pyruvate (module M00008, complete in this genome)]
Step 1: beta-D-Glucose 6-phosphate <=> D-Glucono-1,5-lactone 6-phosphate. beta-D-Glucose 6-phosphate + NADP+ <=> D-Glucono-1,5-lactone 6-phosphate + NADPH + H+ (R02736, EC 1.1.1.363, 1.1.1.49). Catalysed by glucose-6-phosphate 1-dehydrogenase: zwf (ACMUJL_02225).
Step 2: D-Glucono-1,5-lactone 6-phosphate <=> 6-Phospho-D-gluconate. D-Glucono-1,5-lactone 6-phosphate + H2O <=> 6-Phospho-D-gluconate (R02035, EC 3.1.1.31). Catalysed by 6-phosphogluconolactonase: pgl (ACMUJL_02220).
Step 3: 6-Phospho-D-gluconate <=> 2-Dehydro-3-deoxy-6-phospho-D-gluconate. 6-Phospho-D-gluconate <=> 2-Dehydro-3-deoxy-6-phospho-D-gluconate + H2O (R02036, EC 4.2.1.12). Catalysed by phosphogluconate dehydratase: edd (ACMUJL_19705).
Step 4: 2-Dehydro-3-deoxy-6-phospho-D-gluconate <=> D-Glyceraldehyde 3-phosphate + Pyruvate (R05605, EC 4.1.2.14). Catalysed by 2-dehydro-3-deoxyphosphogluconate aldolase / (4S)-4-hydroxy-2-oxoglutarate aldolase: eda (ACMUJL_19700).

[Ectoine biosynthesis, aspartate => ectoine (module M00033, complete in this genome)]
Step 1: L-Aspartate <=> 4-Phospho-L-aspartate. ATP + L-Aspartate <=> ADP + 4-Phospho-L-aspartate (R00480, EC 2.7.2.4). Catalysed by aspartate kinase: ACMUJL_19530.
Step 2: 4-Phospho-L-aspartate <=> L-Aspartate 4-semialdehyde. Reaction R02291.
Step 3: L-Aspartate 4-semialdehyde <=> L-2,4-Diaminobutanoate. L-Glutamate + L-Aspartate 4-semialdehyde <=> 2-Oxoglutarate + L-2,4-Diaminobutanoate (R06977, EC 2.6.1.76). Catalysed by diaminobutyrate-2-oxoglutarate transaminase: ectB (ACMUJL_19540).
Step 4: L-2,4-Diaminobutanoate <=> N(gamma)-Acetyldiaminobutyrate. L-2,4-Diaminobutanoate + Acetyl-CoA <=> N(gamma)-Acetyldiaminobutyrate + CoA (R06978, EC 2.3.1.178). Catalysed by L-2,4-diaminobutyric acid acetyltransferase: ectA (ACMUJL_19545).
Step 5: N(gamma)-Acetyldiaminobutyrate <=> Ectoine. Reaction R06979.

[CAM (Crassulacean acid metabolism), light (module M00169, complete in this genome)]
Step 1: (S)-Malate <=> Pyruvate + CO2. (S)-Malate + NADP+ <=> Pyruvate + CO2 + NADPH + H+ (R00216, EC 1.1.1.40). Catalysed by malate dehydrogenase (oxaloacetate-decarboxylating)(NADP+): ACMUJL_12240.
Step 2: Pyruvate <=> Phosphoenolpyruvate. ATP + Pyruvate + Orthophosphate <=> AMP + Phosphoenolpyruvate + Diphosphate (R00206, EC 2.7.9.1). Catalysed by pyruvate, orthophosphate dikinase: ppdK (ACMUJL_03740).

[Pentose phosphate pathway (Pentose phosphate cycle) (module M00004, partly present)]
Step 1: beta-D-Glucose 6-phosphate <=> D-Glucono-1,5-lactone 6-phosphate. Reaction R02736 (zwf), as in step 1 of module M00008. Alternatively: beta-D-Glucose 6-phosphate + NAD+ <=> D-Glucono-1,5-lactone 6-phosphate + NADH + H+ (R10907, EC 1.1.1.363). Catalysed by glucose-6-phosphate 1-dehydrogenase: zwf.
Step 2: D-Glucono-1,5-lactone 6-phosphate <=> 6-Phospho-D-gluconate. Reaction R02035 (pgl), as in step 2 of module M00008.
Step 3: 6-Phospho-D-gluconate <=> D-Ribulose 5-phosphate. Reaction R01528 or R10221.
Step 4: D-Ribulose 5-phosphate <=> D-Xylulose 5-phosphate. Reaction R01529 (rpe), as in step 4 of module M00007.
Step 5: From the product of step 3: D-Ribulose 5-phosphate <=> D-Ribose 5-phosphate. Reaction R01056 (rpiA), as in step 5 of module M00007.
Step 6: D-Ribose 5-phosphate + D-Xylulose 5-phosphate <=> Sedoheptulose 7-phosphate + D-Glyceraldehyde 3-phosphate. Reaction R01641 (ACMUJL_10750), as in step 3 of module M00007.
Step 7: Sedoheptulose 7-phosphate + D-Glyceraldehyde 3-phosphate <=> D-Erythrose 4-phosphate + D-Fructose 6-phosphate. Reaction R08575 (fsa), as in step 2 of module M00007.
Step 8: D-Erythrose 4-phosphate + D-Xylulose 5-phosphate <=> D-Fructose 6-phosphate + D-Glyceraldehyde 3-phosphate. Reaction R01067 (ACMUJL_10750), as in step 1 of module M00007.
Step 9: D-Fructose 6-phosphate <=> alpha-D-Glucose 6-phosphate. alpha-D-Glucose 6-phosphate <=> D-Fructose 6-phosphate (R13199, EC 5.3.1.9). Catalysed by glucose-6-phosphate isomerase: pgi (ACMUJL_02215).
Step 10: alpha-D-Glucose 6-phosphate <=> beta-D-Glucose 6-phosphate (R02739, EC 5.3.1.9). Catalysed by glucose-6-phosphate isomerase: pgi.

[Reductive pentose phosphate cycle (Calvin cycle) (module M00165, partly present)]
Step 1: CO2 + D-Ribulose 1,5-bisphosphate <=> 3-Phospho-D-glycerate. Reaction R00024.
Step 2: 3-Phospho-D-glycerate <=> 3-Phospho-D-glyceroyl phosphate. Reaction R01512.
Step 3: 3-Phospho-D-glyceroyl phosphate <=> D-Glyceraldehyde 3-phosphate. D-Glyceraldehyde 3-phosphate + Orthophosphate + NAD+ <=> 3-Phospho-D-glyceroyl phosphate + NADH + H+ (R01061, EC 1.2.1.12). Catalysed by glyceraldehyde 3-phosphate dehydrogenase (phosphorylating): gap (ACMUJL_02550).
Step 4: D-Glyceraldehyde 3-phosphate <=> Glycerone phosphate (R01015, EC 5.3.1.1). Catalysed by triosephosphate isomerase (TIM): tpiA (ACMUJL_19425).
Step 5: D-Glyceraldehyde 3-phosphate + Glycerone phosphate <=> D-Fructose 1,6-bisphosphate. D-Fructose 1,6-bisphosphate <=> Glycerone phosphate + D-Glyceraldehyde 3-phosphate (R01068, EC 4.1.2.13). Catalysed by fructose-bisphosphate aldolase, class II: fba (ACMUJL_09765).
Step 6: D-Fructose 1,6-bisphosphate <=> D-Fructose 6-phosphate. Reaction R00762.
Step 7: D-Fructose 6-phosphate + D-Glyceraldehyde 3-phosphate <=> D-Erythrose 4-phosphate + D-Xylulose 5-phosphate. Reaction R01067 (ACMUJL_10750), as in step 1 of module M00007.
Step 8: D-Erythrose 4-phosphate + Glycerone phosphate <=> Sedoheptulose 1,7-bisphosphate. Sedoheptulose 1,7-bisphosphate <=> Glycerone phosphate + D-Erythrose 4-phosphate (R01829, EC 4.1.2.13). Catalysed by fructose-bisphosphate aldolase, class II: fba.
Step 9: From the product of step 7: D-Erythrose 4-phosphate + D-Fructose 6-phosphate <=> Sedoheptulose 7-phosphate + D-Glyceraldehyde 3-phosphate. Reaction R08575 (fsa), as in step 2 of module M00007.
Step 10: From the product of step 8: Sedoheptulose 1,7-bisphosphate <=> Sedoheptulose 7-phosphate. Reaction R01845.
Step 11: Sedoheptulose 7-phosphate + D-Glyceraldehyde 3-phosphate <=> D-Ribose 5-phosphate + D-Xylulose 5-phosphate. Reaction R01641 (ACMUJL_10750), as in step 3 of module M00007.
Step 12: D-Ribose 5-phosphate <=> D-Ribulose 5-phosphate. Reaction R01056 (rpiA), as in step 5 of module M00007.
Step 13: From the product of step 11: D-Xylulose 5-phosphate <=> D-Ribulose 5-phosphate. Reaction R01529 (rpe), as in step 4 of module M00007.
Step 14: D-Ribulose 5-phosphate <=> D-Ribulose 1,5-bisphosphate. Reaction R01523.

[Formaldehyde assimilation, serine pathway (module M00346, partly present)]
Step 1: Glycine <=> L-Serine. 5,10-Methylenetetrahydrofolate + Glycine + H2O <=> Tetrahydrofolate + L-Serine (R00945, EC 2.1.2.1). Catalysed by glycine hydroxymethyltransferase: glyA (ACMUJL_06370).
Step 2: L-Serine <=> Hydroxypyruvate. Reaction R00588.
Step 3: Hydroxypyruvate <=> D-Glycerate. Reaction R01388.
Step 4: D-Glycerate <=> 2-Phospho-D-glycerate. D-Glycerate + ATP <=> 2-Phospho-D-glycerate + ADP (R08572, EC 2.7.1.165). Catalysed by glycerate 2-kinase: ACMUJL_11160.
Step 5: 2-Phospho-D-glycerate <=> Phosphoenolpyruvate. 2-Phospho-D-glycerate <=> Phosphoenolpyruvate + H2O (R00658, EC 4.2.1.11). Catalysed by enolase 1/2/3: eno (ACMUJL_02200).
Step 6: Phosphoenolpyruvate <=> Oxaloacetate. Reaction R00345.
Step 7: Oxaloacetate <=> (S)-Malate. (S)-Malate + NAD+ <=> Oxaloacetate + NADH + H+ (R00342, EC 1.1.1.37). Catalysed by malate dehydrogenase: mdh (ACMUJL_14935).
Step 8: (S)-Malate <=> L-Malyl-CoA. Reaction R01256.
Step 9: L-Malyl-CoA <=> Glyoxylate. Reaction R00473 (ACMUJL_09380), as in step 10 of module M00373.
Step 10: Glyoxylate <=> Glycine. Reaction R00588.

[Further reactions]
- Acetyl-CoA <=> Malonyl-CoA. ATP + Acetyl-CoA + HCO3- <=> ADP + Orthophosphate + Malonyl-CoA (R00742, EC 6.4.1.2). Catalysed by acetyl-CoA carboxylase carboxyl transferase subunit beta: accD (ACMUJL_09530).
- Propenoyl-CoA <=> Propanoyl-CoA. Propanoyl-CoA + NADP+ <=> Propenoyl-CoA + NADPH + H+ (R00919, EC 1.3.1.-). Catalysed by acrylyl-CoA reductase (NADPH): acuI (ACMUJL_20405).
- Succinate <=> Fumarate. Quinone + Succinate <=> Hydroquinone + Fumarate (R02164, EC 1.3.5.1). Catalysed by succinate dehydrogenase flavoprotein subunit: sdhA (ACMUJL_14980); succinate dehydrogenase cytochrome b subunit: sdhC (ACMUJL_14970); succinate dehydrogenase membrane anchor subunit: sdhD (ACMUJL_14975).
- Fumarate <=> (S)-Malate. (S)-Malate <=> Fumarate + H2O (R01082, EC 4.2.1.2). Catalysed by fumarate hydratase, class II: fumC (ACMUJL_20370).
- (3S)-Citramalyl-CoA <=> Acetyl-CoA + Pyruvate (R00237, EC 4.1.3.25). Catalysed by malyl-CoA/(S)-citramalyl-CoA lyase: ACMUJL_09380.
- Succinate <=> Succinyl-CoA. ATP + Succinate + CoA <=> ADP + Orthophosphate + Succinyl-CoA (R00405, EC 6.2.1.5). Catalysed by succinyl-CoA synthetase alpha subunit: sucD (ACMUJL_14925); succinyl-CoA synthetase beta subunit: sucC (ACMUJL_14930).
- Isocitrate <=> cis-Aconitate. Isocitrate <=> cis-Aconitate + H2O (R01900, EC 4.2.1.3). Catalysed by aconitate hydratase A / 2-methylisocitrate dehydratase: acnA (ACMUJL_03040).
- cis-Aconitate <=> Citrate. Citrate <=> cis-Aconitate + H2O (R01325, EC 4.2.1.3). Catalysed by aconitate hydratase A / 2-methylisocitrate dehydratase: acnA.
- 2-Oxoglutarate <=> L-Glutamate. L-Glutamate + NADP+ + H2O <=> 2-Oxoglutarate + Ammonia + NADPH + H+ (R00248, EC 1.4.1.13). Catalysed by glutamate synthase (NADPH) large chain: gltB (ACMUJL_11770).
- Phenylacetyl-CoA <=> 2-(1,2-Epoxy-1,2-dihydrophenyl)acetyl-CoA. Phenylacetyl-CoA + Oxygen + NADPH + H+ <=> 2-(1,2-Epoxy-1,2-dihydrophenyl)acetyl-CoA + H2O + NADP+ (R09838, EC 1.14.13.149). Catalysed by ring-1,2-phenylacetyl-CoA epoxidase subunit PaaA: paaA (ACMUJL_11570); ring-1,2-phenylacetyl-CoA epoxidase subunit PaaB: paaB (ACMUJL_11565); ring-1,2-phenylacetyl-CoA epoxidase subunit PaaC: paaC (ACMUJL_11560); ring-1,2-phenylacetyl-CoA epoxidase subunit PaaD: paaD (ACMUJL_11555).
- 2-Oxepin-2(3H)-ylideneacetyl-CoA <=> 3-Oxo-5,6-dehydrosuberyl-CoA semialdehyde. 2-Oxepin-2(3H)-ylideneacetyl-CoA + H2O <=> 3-Oxo-5,6-dehydrosuberyl-CoA semialdehyde (R09836, EC 3.3.2.12). Catalysed by oxepin-CoA hydrolase / 3-oxo-5,6-dehydrosuberyl-CoA semialdehyde dehydrogenase: paaZ (ACMUJL_09650).
- 3-Oxo-5,6-dehydrosuberyl-CoA semialdehyde <=> 3-Oxo-5,6-dehydrosuberyl-CoA. 3-Oxo-5,6-dehydrosuberyl-CoA semialdehyde + NADP+ + H2O <=> 3-Oxo-5,6-dehydrosuberyl-CoA + NADPH + H+ (R09820, EC 1.2.1.91). Catalysed by oxepin-CoA hydrolase / 3-oxo-5,6-dehydrosuberyl-CoA semialdehyde dehydrogenase: paaZ.
- 3-Oxoadipyl-CoA <=> Succinyl-CoA. Succinyl-CoA + Acetyl-CoA <=> CoA + 3-Oxoadipyl-CoA (R00829, EC 2.3.1.16, 2.3.1.174). Catalysed by acetyl-CoA acyltransferase: ACMUJL_09825; 3-oxoadipyl-CoA thiolase: pcaF (ACMUJL_09640).
- 10-Formyltetrahydrofolate <=> 5,10-Methenyltetrahydrofolate. 5,10-Methenyltetrahydrofolate + H2O <=> 10-Formyltetrahydrofolate + H+ (R01655, EC 3.5.4.9). Catalysed by methylenetetrahydrofolate dehydrogenase (NADP+) / methenyltetrahydrofolate cyclohydrolase: folD (ACMUJL_04235).
- 5,10-Methenyltetrahydrofolate <=> 5,10-Methylenetetrahydrofolate. 5,10-Methylenetetrahydrofolate + NADP+ <=> 5,10-Methenyltetrahydrofolate + NADPH (R01220, EC 1.5.1.5). Catalysed by methylenetetrahydrofolate dehydrogenase (NADP+) / methenyltetrahydrofolate cyclohydrolase: folD.
- (2R)-3-Sulfolactate <=> 3-Sulfopyruvate. (2R)-3-Sulfolactate + NAD+ <=> 3-Sulfopyruvate + NADH + H+ (R07136, EC 1.1.1.37). Catalysed by malate dehydrogenase: mdh.
- 2-Hydroxy-5-carboxymethylmuconate semialdehyde <=> 5-Carboxymethyl-2-hydroxymuconate. 2-Hydroxy-5-carboxymethylmuconate semialdehyde + NAD+ + H2O <=> 5-Carboxymethyl-2-hydroxymuconate + NADH + H+ (R04418, EC 1.2.1.60). Catalysed by 5-carboxymethyl-2-hydroxymuconic-semialdehyde dehydrogenase: hpaE (ACMUJL_08365).
- Trimethylamine <=> 2-(Methylthio)ethanesulfonate. Trimethylamine + Coenzyme M <=> 2-(Methylthio)ethanesulfonate + Dimethylamine (R09124, EC 2.1.1.250). Catalysed by trimethylamine---corrinoid protein Co-methyltransferase: ACMUJL_09445.
- 2-Oxo-2,3-dihydrofuran-5-acetate <=> 3-Oxoadipate. 2-Oxo-2,3-dihydrofuran-5-acetate + H2O <=> 3-Oxoadipate (R02991, EC 3.1.1.24). Catalysed by 3-oxoadipate enol-lactonase: pcaD (ACMUJL_07965).
- 3-(Methylthio)propanoyl-CoA <=> 3-(Methylthio)acryloyl-CoA. 3-(Methylthio)propanoyl-CoA + Acceptor <=> 3-(Methylthio)acryloyl-CoA + Reduced acceptor (R11130, EC 1.3.99.41). Catalysed by 3-(methylsulfanyl)propanoyl-CoA dehydrogenase: ACMUJL_06230.
- Thiosulfate <=> Sulfate. Thiosulfate + 5 H2O + 8 Ferricytochrome c <=> 2 Sulfate + 8 Ferrocytochrome c + 10 H+ (R10151). Catalysed by L-cysteine S-thiosulfotransferase: soxA (ACMUJL_03575); L-cysteine S-thiosulfotransferase: soxX (ACMUJL_03590); sulfane dehydrogenase subunit SoxC: soxC (ACMUJL_03565); sulfur-oxidizing protein SoxY: soxY (ACMUJL_03585); sulfur-oxidizing protein SoxZ: soxZ (ACMUJL_03580).
- (Z)-But-2-ene-1,2,3-tricarboxylate <=> (2S,3R)-3-Hydroxybutane-1,2,3-tricarboxylate. (2S,3R)-3-Hydroxybutane-1,2,3-tricarboxylate <=> (Z)-But-2-ene-1,2,3-tricarboxylate + H2O (R04425, EC 4.2.1.99). Catalysed by aconitate hydratase A / 2-methylisocitrate dehydratase: acnA.
- Glycolate <=> Glyoxylate. Glycolate + Oxygen <=> Glyoxylate + Hydrogen peroxide (R00475, EC 1.1.3.15). Catalysed by glycolate dehydrogenase iron-sulfur subunit: glcF (ACMUJL_11275).
- Glycolate <=> Glyoxylate. Glycolate + Acceptor <=> Glyoxylate + Reduced acceptor (R00476, EC 1.1.99.14). Catalysed by glycolate dehydrogenase iron-sulfur subunit: glcF.
- Fumarate + Acetoacetate <=> 4-Fumarylacetoacetate. Acetoacetate + Fumarate <=> 4-Fumarylacetoacetate + H2O (R01364, EC 3.7.1.2). Catalysed by fumarylacetoacetase: fahA (ACMUJL_08245).
- Pyruvate <=> Phosphoenolpyruvate. ATP + Pyruvate <=> ADP + Phosphoenolpyruvate (R00200, EC 2.7.1.40). Catalysed by pyruvate kinase: pyk (ACMUJL_09410).
- Pyruvate <=> Acetyl-CoA. Pyruvate + CoA + NAD+ <=> Acetyl-CoA + CO2 + NADH + H+ (R00209, EC 1.2.1.104). Catalysed by pyruvate dehydrogenase E1 component subunit alpha: pdhA (ACMUJL_02750); pyruvate dehydrogenase E1 component subunit beta: ACMUJL_02755; dihydrolipoyl dehydrogenase: lpdA (ACMUJL_02635), lpdA (ACMUJL_14900); pyruvate dehydrogenase E2 component (dihydrolipoyllysine-residue acetyltransferase): ACMUJL_02760.
- Pyruvate + Succinate semialdehyde <=> 2,4-Dihydroxyhept-2-enedioate. Succinate semialdehyde + Pyruvate <=> 2,4-Dihydroxyhept-2-enedioate (R01647, EC 4.1.2.52). Catalysed by 4-hydroxy-2-oxoheptanedioate aldolase: ACMUJL_01975.
- Oxaloacetate + Glycine <=> Glyoxylate + L-Aspartate. Glycine + Oxaloacetate <=> Glyoxylate + L-Aspartate (R00373, EC 2.6.1.35). Catalysed by glycine---oxaloacetate transaminase: bhcA (ACMUJL_04325).
- L-Glutamate <=> L-Glutamine. 2 L-Glutamate + NADP+ <=> L-Glutamine + 2-Oxoglutarate + NADPH + H+ (R00114, EC 1.4.1.13). Catalysed by glutamate synthase (NADPH) large chain: gltB.
- 2-Oxoglutarate <=> Succinyl-CoA. 2-Oxoglutarate + CoA + NAD+ <=> Succinyl-CoA + CO2 + NADH + H+ (R08549, EC 1.2.1.105). Catalysed by dihydrolipoyl dehydrogenase: lpdA; 2-oxoglutarate dehydrogenase E2 component (dihydrolipoamide succinyltransferase): odhB (ACMUJL_14915).
- L-Glutamate <=> L-Glutamyl-tRNA(Glu). tRNA(Glu) + L-Glutamate + ATP <=> L-Glutamyl-tRNA(Glu) + Diphosphate + AMP (R05578, EC 6.1.1.17). Catalysed by glutamyl-tRNA synthetase: gltX (ACMUJL_02435), gltX (ACMUJL_15315).
- 5-Aminolevulinate <=> Porphobilinogen. 2 5-Aminolevulinate <=> Porphobilinogen + 2 H2O (R00036, EC 4.2.1.24). Catalysed by porphobilinogen synthase: hemB (ACMUJL_01595).
- Porphobilinogen <=> Hydroxymethylbilane. 4 Porphobilinogen + H2O <=> Hydroxymethylbilane + 4 Ammonia (R00084, EC 2.5.1.61). Catalysed by hydroxymethylbilane synthase: hemC (ACMUJL_09060).
- Uroporphyrinogen III <=> Precorrin 2. 2 S-Adenosyl-L-methionine + Uroporphyrinogen III <=> 2 S-Adenosyl-L-homocysteine + Precorrin 2 (R03194, EC 2.1.1.107). Catalysed by uroporphyrin-III C-methyltransferase: cobA (ACMUJL_02700).
- 3-Phospho-D-glycerate <=> 3-Phosphonooxypyruvate. 3-Phospho-D-glycerate + NAD+ <=> 3-Phosphonooxypyruvate + NADH + H+ (R01513, EC 1.1.1.95). Catalysed by D-3-phosphoglycerate dehydrogenase / 2-oxoglutarate reductase: ACMUJL_09195.
- L-Serine <=> 5,10-Methylenetetrahydromethanopterin. L-Serine + 5,6,7,8-Tetrahydromethanopterin <=> 5,10-Methylenetetrahydromethanopterin + Glycine + H2O (R09099, EC 2.1.2.1). Catalysed by glycine hydroxymethyltransferase: glyA.
- 2-Phospho-D-glycerate <=> 3-Phospho-D-glycerate (R01518, EC 5.4.2.12). Catalysed by 2,3-bisphosphoglycerate-independent phosphoglycerate mutase: gpmI (ACMUJL_13450).
- alpha-D-Glucose 6-phosphate <=> beta-D-Fructose 6-phosphate (R02740, EC 5.3.1.9). Catalysed by glucose-6-phosphate isomerase: pgi.
- Homogentisate <=> 4-Maleylacetoacetate. Homogentisate + Oxygen <=> 4-Maleylacetoacetate (R02519, EC 1.13.11.5). Catalysed by homogentisate 1,2-dioxygenase: hmgA (ACMUJL_08240).
- 4-Maleylacetoacetate <=> 4-Fumarylacetoacetate (R03181, EC 5.2.1.2). Catalysed by maleylacetoacetate isomerase: maiA (ACMUJL_09895).
- 3,4-Dihydroxybenzoate <=> 3-Carboxy-cis,cis-muconate. 3,4-Dihydroxybenzoate + Oxygen <=> 3-Carboxy-cis,cis-muconate (R01631, EC 1.13.11.3). Catalysed by protocatechuate 3,4-dioxygenase, alpha subunit: pcaG (ACMUJL_07980); protocatechuate 3,4-dioxygenase, beta subunit: pcaH (ACMUJL_07975).
- Formate <=> CO2. Formate + NAD+ <=> H+ + CO2 + NADH (R00519, EC 1.17.1.9). Catalysed by formate dehydrogenase iron-sulfur subunit: fdh3B (ACMUJL_16260).
- 4-Hydroxybenzoate <=> 3,4-Dihydroxybenzoate. 4-Hydroxybenzoate + Oxygen + NADPH + H+ <=> 3,4-Dihydroxybenzoate + NADP+ + H2O (R01298, EC 1.14.13.2). Catalysed by p-hydroxybenzoate 3-monooxygenase: pobA (ACMUJL_07960).
- 6-Oxo-1,4,5,6-tetrahydronicotinate <=> 2-Formylglutarate. 6-Oxo-1,4,5,6-tetrahydronicotinate + 2 H2O <=> 2-Formylglutarate + Ammonia (R07984, EC 3.5.2.18). Catalysed by enamidase: ACMUJL_16685.
- N-Methyl-L-glutamate <=> Formaldehyde. N-Methyl-L-glutamate + Acceptor + H2O <=> L-Glutamate + Formaldehyde + Reduced acceptor (R00609, EC 1.5.99.5). Catalysed by methylglutamate dehydrogenase subunit B: ACMUJL_05790; methylglutamate dehydrogenase subunit C: ACMUJL_05785.
- 2-Oxohept-3-enedioate <=> 2,4-Dihydroxyhept-2-enedioate. 2-Oxohept-3-enedioate + H2O <=> 2,4-Dihydroxyhept-2-enedioate (R04132, EC 4.2.1.-). Catalysed by 2-oxo-hept-3-ene-1,7-dioate hydratase: hpaH (ACMUJL_08380).
- 3-Oxopimeloyl-CoA <=> Glutaryl-CoA. 3-Oxopimeloyl-CoA + CoA <=> Glutaryl-CoA + Acetyl-CoA (R05586, EC 2.3.1.16). Catalysed by acetyl-CoA acyltransferase: ACMUJL_09825.
- 5-Hydroxyisourate <=> 5-Hydroxy-2-oxo-4-ureido-2,5-dihydro-1H-imidazole-5-carboxylate. 5-Hydroxyisourate + H2O <=> 5-Hydroxy-2-oxo-4-ureido-2,5-dihydro-1H-imidazole-5-carboxylate (R06601, EC 3.5.2.17). Catalysed by 5-hydroxyisourate hydrolase: uraH (ACMUJL_12785).
- (S)-Allantoin <=> Allantoate. (S)-Allantoin + H2O <=> Allantoate (R02425, EC 3.5.2.5). Catalysed by allantoinase: puuE (ACMUJL_12780).
- Urea <=> HCO3- + Ammonia. Urea + 2 H2O <=> HCO3- + 2 Ammonia (R13420, EC 3.5.1.5). Catalysed by urease subunit alpha: ureC (ACMUJL_08940); urease subunit beta: ACMUJL_08935.
- Acrylamide <=> Acrylonitrile. Acrylamide <=> Acrylonitrile + H2O (R05379, EC 4.2.1.84). Catalysed by nitrile hydratase subunit alpha: nthA (ACMUJL_03025).
- 3'-Phosphoadenylyl sulfate <=> Adenylyl sulfate. 3'-Phosphoadenylyl sulfate + H2O <=> Adenylyl sulfate + Orthophosphate (R00508, EC 3.1.3.7). Catalysed by 3'(2'), 5'-bisphosphate nucleotidase: cysQ (ACMUJL_11865).
- O-Succinyl-L-homoserine + Hydrogen sulfide <=> L-Homocysteine + Succinate (R01288, EC 2.5.1.-). Catalysed by O-succinylhomoserine sulfhydrylase: metZ (ACMUJL_03790).
- D-Glucose 1-phosphate <=> UDP-glucose. UTP + D-Glucose 1-phosphate <=> Diphosphate + UDP-glucose (R00289, EC 2.7.7.9). Catalysed by UTP--glucose-1-phosphate uridylyltransferase: galU (ACMUJL_11850).
- O-Phospho-L-serine <=> L-Serine. O-Phospho-L-serine + H2O <=> L-Serine + Orthophosphate (R00582, EC 3.1.3.3). Catalysed by phosphoserine phosphatase: serB (ACMUJL_13550).
- D-Fructose 1-phosphate <=> Glycerone phosphate. D-Fructose 1-phosphate <=> Glycerone phosphate + D-Glyceraldehyde (R02568, EC 4.1.2.13). Catalysed by fructose-bisphosphate aldolase, class II: fba.
- Pyridoxamine <=> Pyridoxal. Pyridoxamine + H2O + Oxygen <=> Pyridoxal + Ammonia + Hydrogen peroxide (R01710, EC 1.4.3.5). Catalysed by pyridoxamine 5'-phosphate oxidase: pdxH (ACMUJL_02360).
- Pyridoxine <=> Pyridoxal. Pyridoxine + Oxygen <=> Pyridoxal + Hydrogen peroxide (R01711, EC 1.4.3.5). Catalysed by pyridoxamine 5'-phosphate oxidase: pdxH.
- O-Phospho-L-homoserine <=> L-Threonine. O-Phospho-L-homoserine + H2O <=> L-Threonine + Orthophosphate (R01466, EC 4.2.3.1). Catalysed by threonine synthase: thrC (ACMUJL_17535).
- L-Homoserine <=> O-Succinyl-L-homoserine. Succinyl-CoA + L-Homoserine <=> CoA + O-Succinyl-L-homoserine (R01777, EC 2.3.1.46). Catalysed by homoserine O-succinyltransferase/O-acetyltransferase: metA (ACMUJL_01105).
- N-Succinyl-LL-2,6-diaminoheptanedioate <=> LL-2,6-Diaminoheptanedioate. N-Succinyl-LL-2,6-diaminoheptanedioate + H2O <=> Succinate + LL-2,6-Diaminoheptanedioate (R02734, EC 3.5.1.18). Catalysed by succinyl-diaminopimelate desuccinylase: dapE (ACMUJL_13495).
- LL-2,6-Diaminoheptanedioate <=> meso-2,6-Diaminoheptanedioate (R02735, EC 5.1.1.7). Catalysed by diaminopimelate epimerase: dapF (ACMUJL_11470).
- meso-2,6-Diaminoheptanedioate <=> L-Lysine. meso-2,6-Diaminoheptanedioate <=> L-Lysine + CO2 (R00451, EC 4.1.1.20). Catalysed by diaminopimelate decarboxylase: lysA (ACMUJL_14865).
- 7-Methyl-3-oxo-6-octenoyl-CoA <=> 5-Methylhex-4-enoyl-CoA + Acetyl-CoA. 7-Methyl-3-oxo-6-octenoyl-CoA + CoA <=> 5-Methylhex-4-enoyl-CoA + Acetyl-CoA (R08091, EC 2.3.1.16). Catalysed by acetyl-CoA acyltransferase: ACMUJL_09825.
- 5-Methyl-3-oxo-4-hexenoyl-CoA <=> 3-Methylcrotonyl-CoA. 5-Methyl-3-oxo-4-hexenoyl-CoA + CoA <=> 3-Methylcrotonyl-CoA + Acetyl-CoA (R08095, EC 2.3.1.16). Catalysed by acetyl-CoA acyltransferase: ACMUJL_09825.
- 2,3,4,5-Tetrahydrodipicolinate <=> (2S,4S)-4-Hydroxy-2,3,4,5-tetrahydrodipicolinate. 2,3,4,5-Tetrahydrodipicolinate + NAD+ + H2O <=> (2S,4S)-4-Hydroxy-2,3,4,5-tetrahydrodipicolinate + NADH + H+ (R04198, EC 1.17.1.8). Catalysed by 4-hydroxy-tetrahydrodipicolinate reductase: dapB (ACMUJL_13400).
- 2,3,4,5-Tetrahydrodipicolinate <=> (2S,4S)-4-Hydroxy-2,3,4,5-tetrahydrodipicolinate. 2,3,4,5-Tetrahydrodipicolinate + NADP+ + H2O <=> (2S,4S)-4-Hydroxy-2,3,4,5-tetrahydrodipicolinate + NADPH + H+ (R04199, EC 1.17.1.8). Catalysed by 4-hydroxy-tetrahydrodipicolinate reductase: dapB.
- 2,3,4,5-Tetrahydrodipicolinate <=> N-Succinyl-2-L-amino-6-oxoheptanedioate. Succinyl-CoA + 2,3,4,5-Tetrahydrodipicolinate + H2O <=> CoA + N-Succinyl-2-L-amino-6-oxoheptanedioate (R04365, EC 2.3.1.117). Catalysed by 2,3,4,5-tetrahydropyridine-2,6-dicarboxylate N-succinyltransferase: dapD (ACMUJL_13515).
- Benzoylacetyl-CoA <=> Benzoyl-CoA. Benzoylacetyl-CoA + CoA <=> Benzoyl-CoA + Acetyl-CoA (R05506, EC 2.3.1.16). Catalysed by acetyl-CoA acyltransferase: ACMUJL_09825.
- Phenylacetonitrile <=> 2-Phenylacetamide. Phenylacetonitrile + H2O <=> 2-Phenylacetamide (R07854, EC 4.2.1.84). Catalysed by nitrile hydratase subunit alpha: nthA.
- Bromoxynil <=> 3,5-Dibromo-4-hydroxybenzamide. Bromoxynil + H2O <=> 3,5-Dibromo-4-hydroxybenzamide (R07780, EC 4.2.1.84). Catalysed by nitrile hydratase subunit alpha: nthA.
- Benzonitrile <=> Benzamide. Benzonitrile + H2O <=> Benzamide (R05596, EC 4.2.1.84). Catalysed by nitrile hydratase subunit alpha: nthA.
- Oxamate <=> Ammonia + Oxalate. Oxamate + H2O <=> Oxalate + Ammonia (R11617, EC 3.5.1.126). Catalysed by oxamate amidohydrolase: ACMUJL_15830.
- 3,24-Dioxocholest-4-en-26-oyl-CoA <=> 3-Oxochol-4-en-24-oyl-CoA. 3,24-Dioxocholest-4-en-26-oyl-CoA + CoA <=> 3-Oxochol-4-en-24-oyl-CoA + Propanoyl-CoA (R13467, EC 2.3.1.16). Catalysed by acetyl-CoA acyltransferase: ACMUJL_09825.
- 3,22-Dioxochol-4-en-24-oyl-CoA <=> 3-Oxopregnene-20-carboxyl-CoA. 3,22-Dioxochol-4-en-24-oyl-CoA + CoA <=> 3-Oxopregnene-20-carboxyl-CoA + Acetyl-CoA (R13471, EC 2.3.1.16). Catalysed by acetyl-CoA acyltransferase: ACMUJL_09825.
- 3-[(3aS,4S,5R,7aS)-5-Hydroxy-7a-methyl-1-oxooctahydro-1H-inden-4-yl]-3-oxopropanoyl-CoA <=> (3aS,4S,5R,7aS)-5-Hydroxy-7a-methyl-1-oxooctahydro-1H-indene-4-carboxyl-CoA + Acetyl-CoA. 3-[(3aS,4S,5R,7aS)-5-Hydroxy-7a-methyl-1-oxooctahydro-1H-inden-4-yl]-3-oxopropanoyl-CoA + CoA <=> (3aS,4S,5R,7aS)-5-Hydroxy-7a-methyl-1-oxooctahydro-1H-indene-4-carboxyl-CoA + Acetyl-CoA (R13479, EC 2.3.1.16). Catalysed by acetyl-CoA acyltransferase: ACMUJL_09825.
- 9-Carboxy-6-methyl-3,7-dioxononanoyl-CoA <=> 7-Carboxy-4-methyl-5-oxoheptanoyl-CoA. 9-Carboxy-6-methyl-3,7-dioxononanoyl-CoA + CoA <=> 7-Carboxy-4-methyl-5-oxoheptanoyl-CoA + Acetyl-CoA (R13483, EC 2.3.1.16). Catalysed by acetyl-CoA acyltransferase: ACMUJL_09825.

[Other genes on the map]
- ACMUJL_03345: CaiB/BaiF CoA transferase family protein [K01796; EC 5.1.99.4]

[Modules complete in this genome]
- Ectoine biosynthesis, aspartate => ectoine (M00033)
- Pentose phosphate pathway, non-oxidative phase, fructose-6P => ribose-5P (M00007)
- Entner-Doudoroff pathway, glucose-6P => glyceraldehyde-3P + pyruvate (M00008)
- Ethylmalonyl pathway (M00373)
- Sulfur oxidation, SOX system, thiosulfate => sulfate (M00595)
- CAM (Crassulacean acid metabolism), light (M00169)
